One subsystem of paerophilum (SophiaSantos/DesignOptimizationMicrobialCommunities), a genome-scale metabolic model of an organism or community that the file does not name: 17 reactions.
The model file names no subsystems; reactions are grouped by the subsystem or pathway that their identifiers have in BiGG, VMH, KEGG or MetaCyc, so a group may be only a fragment of its pathway.

reaction | equation | compartment | EC | gene rule | PMID
Phosphoenolpyruvate + D-Erythrose 4-phosphate + H2O => 2-Dehydro-3-deoxy-D-arabino-heptonate 7-phosphate + Orthophosphate | D-Erythrose 4-phosphate + Phosphoenolpyruvate + H2O => 2-Dehydro-3-deoxy-D-arabino-heptonate 7-phosphate + Orthophosphate | cytoplasmic | - | - | -
2-Dehydro-3-deoxy-D-arabino-heptonate 7-phosphate => 3-Dehydroquinate + Orthophosphate | 2-Dehydro-3-deoxy-D-arabino-heptonate 7-phosphate => 3-Dehydroquinate + Orthophosphate | cytoplasmic | - | - | -
3-Dehydroquinate => 3-Dehydroshikimate + H2O | 3-Dehydroquinate => 3-Dehydroshikimate + H2O | cytoplasmic | - | - | -
3-Dehydroshikimate + NADPH + H+ <=> NADP+ + Shikimate | 3-Dehydroshikimate + NADPH + H+ <=> Shikimate + NADP+ | cytoplasmic | - | - | -
ATP + Shikimate <=> ADP + Shikimate 3-phosphate | Shikimate + ATP <=> ADP + Shikimate 3-phosphate | cytoplasmic | - | - | -
Phosphoenolpyruvate + Shikimate 3-phosphate <=> Orthophosphate + 5-O-(1-Carboxyvinyl)-3-phosphoshikimate | Phosphoenolpyruvate + Shikimate 3-phosphate <=> 5-O-(1-Carboxyvinyl)-3-phosphoshikimate + Orthophosphate | cytoplasmic | - | - | -
5-O-(1-Carboxyvinyl)-3-phosphoshikimate => Chorismate + Orthophosphate | 5-O-(1-Carboxyvinyl)-3-phosphoshikimate => Orthophosphate + Chorismate | cytoplasmic | - | - | -
Chorismate + Ammonia => Anthranilate + Pyruvate + H2O | Ammonia + Chorismate => Anthranilate + H2O + Pyruvate | cytoplasmic | - | - | -
Anthranilate + 5-Phospho-alpha-D-ribose 1-diphosphate => Diphosphate + N-(5-Phospho-D-ribosyl)anthranilate | Anthranilate + 5-Phospho-alpha-D-ribose 1-diphosphate => Diphosphate + N-(5-Phospho-D-ribosyl)anthranilate | cytoplasmic | - | - | -
N-(5-Phospho-D-ribosyl)anthranilate <=> 1-(2-Carboxyphenylamino)-1-deoxy-D-ribulose 5-phosphate | N-(5-Phospho-D-ribosyl)anthranilate <=> 1-(2-Carboxyphenylamino)-1-deoxy-D-ribulose 5-phosphate | cytoplasmic | - | - | -
1-(2-Carboxyphenylamino)-1-deoxy-D-ribulose 5-phosphate => Indoleglycerol phosphate + CO2 + H2O | 1-(2-Carboxyphenylamino)-1-deoxy-D-ribulose 5-phosphate => CO2 + H2O + Indoleglycerol phosphate | cytoplasmic | - | - | -
Indoleglycerol phosphate <=> Indole + D-Glyceraldehyde 3-phosphate | Indoleglycerol phosphate <=> D-Glyceraldehyde 3-phosphate + Indole | cytoplasmic | - | - | -
Indole + L-Serine => H2O + L-Tryptophan | L-Serine + Indole => L-Tryptophan + H2O | cytoplasmic | - | - | -
Chorismate => Prephenate | Chorismate => Prephenate | cytoplasmic | - | - | -
Prephenate => H2O + CO2 + Phenylpyruvate | Prephenate => Phenylpyruvate + CO2 + H2O | cytoplasmic | - | - | -
Prephenate + NADP+ => 3-(4-Hydroxyphenyl)pyruvate + CO2 + NADPH + H+ | NADP+ + Prephenate => NADPH + 3-(4-Hydroxyphenyl)pyruvate + CO2 + H+ | cytoplasmic | - | - | -
Chorismate + L-Glutamine => Anthranilate + Pyruvate + L-Glutamate | L-Glutamine + Chorismate => Anthranilate + L-Glutamate + Pyruvate | cytoplasmic | - | - | -

Subsystem: Phenylalanine, tyrosine and tryptophan biosynthesis